Pathway: DNA replication - Chlamydia trachomatis E/SotonE8
KEGG pathway ctrs03030
Organism: Chlamydia trachomatis E/SotonE8 (Prokaryotes > Bacteria > Chlamydiota > Chlamydia)
Genes are placed on KEGG's reference pathway by orthology. The organism may not use every step.
Class: Genetic Information Processing > Replication and repair

[Genes]
  SOTONE8_00275: DNA polymerase III subunit epsilon [K02342; EC 2.7.7.7]
  SOTONE8_00573: DNA polymerase III subunit epsilon [K02342; EC 2.7.7.7]
  SOTONE8_00583: DNA polymerase III subunit alpha [K02337; EC 2.7.7.7]
  SOTONE8_00197: DNA polymerase III subunit delta' [K02343; EC 2.7.7.7]
  SOTONE8_00355: DNA polymerase III subunits gamma and tau [K02343; EC 2.7.7.7]
  SOTONE8_00050: hypothetical protein [K02340; EC 2.7.7.7]
  SOTONE8_00079: DNA polymerase III subunit beta [K02338; EC 2.7.7.7]
  SOTONE8_00533: replicative DNA helicase [K02314; EC 5.6.2.3]
  SOTONE8_p3: putative helicase, DnaB family [K02314; EC 5.6.2.3]
  SOTONE8_00849: DNA primase [K02316; EC 2.7.7.101]
  SOTONE8_00047: single-stranded DNA-binding protein [K03111]
  SOTONE8_00031: ribonuclease HII [K03470; EC 3.1.26.4]
  SOTONE8_00009: ribonuclease HIII [K03471; EC 3.1.26.4]
  SOTONE8_00150: NAD-dependent DNA ligase LigA [K01972; EC 6.5.1.2]
